A KEGG organism pathway
Organism: Rhodocytophaga rosea (Prokaryotes > Bacteria > Bacteroidota > Rhodocytophaga) (part 1 of 3)
Genes are placed on KEGG's reference pathway by orthology. The organism may not use every step.

Reaction sequence 1
(1) Pyruvate <=> (S)-2-Acetolactate. (S)-2-Acetolactate + CO2 <=> 2 Pyruvate (R00226, EC 2.2.1.6). Catalysed by acetolactate synthase I/II/III large subunit: ilvB (GXP67_32420); acetolactate synthase I/III small subunit: ilvN (GXP67_32415).
(2) (S)-2-Acetolactate <=> 3-Hydroxy-3-methyl-2-oxobutanoic acid (R05071, EC 1.1.1.86). Catalysed by ketol-acid reductoisomerase: ilvC (GXP67_32410).
(3) 3-Hydroxy-3-methyl-2-oxobutanoic acid <=> (R)-2,3-Dihydroxy-3-methylbutanoate. (R)-2,3-Dihydroxy-3-methylbutanoate + NADP+ <=> 3-Hydroxy-3-methyl-2-oxobutanoic acid + NADPH + H+ (R04440, EC 1.1.1.86). Catalysed by ketol-acid reductoisomerase: ilvC.
  Alternative to steps 2-3: (S)-2-Acetolactate => (R)-2,3-Dihydroxy-3-methylbutanoate. (R)-2,3-Dihydroxy-3-methylbutanoate + NADP+ <=> (S)-2-Acetolactate + NADPH + H+ (R04439, EC 1.1.1.86). Catalysed by ketol-acid reductoisomerase: ilvC.
(4) (R)-2,3-Dihydroxy-3-methylbutanoate <=> 3-Methyl-2-oxobutanoic acid. (R)-2,3-Dihydroxy-3-methylbutanoate <=> 3-Methyl-2-oxobutanoic acid + H2O (R04441, EC 4.2.1.9). Catalysed by dihydroxy-acid dehydratase: ilvD (GXP67_32425).
(5) 3-Methyl-2-oxobutanoic acid <=> L-Valine. L-Valine + 2-Oxoglutarate <=> 3-Methyl-2-oxobutanoic acid + L-Glutamate (R01214, EC 2.6.1.42). Catalysed by branched-chain amino acid aminotransferase: GXP67_07330, GXP67_11310, GXP67_22725, GXP67_32430.
(6) New starting compound: 2-Oxobutanoate <=> (S)-2-Aceto-2-hydroxybutanoate. Pyruvate + 2-Oxobutanoate <=> (S)-2-Aceto-2-hydroxybutanoate + CO2 (R08648, EC 2.2.1.6). Catalysed by acetolactate synthase I/II/III large subunit: ilvB; acetolactate synthase I/III small subunit: ilvN.
(7) (S)-2-Aceto-2-hydroxybutanoate <=> (R)-3-Hydroxy-3-methyl-2-oxopentanoate (R05069, EC 1.1.1.86). Catalysed by ketol-acid reductoisomerase: ilvC.
(8) (R)-3-Hydroxy-3-methyl-2-oxopentanoate <=> (R)-2,3-Dihydroxy-3-methylpentanoate. (R)-2,3-Dihydroxy-3-methylpentanoate + NADP+ <=> (R)-3-Hydroxy-3-methyl-2-oxopentanoate + NADPH + H+ (R05068, EC 1.1.1.86). Catalysed by ketol-acid reductoisomerase: ilvC.
(9) (R)-2,3-Dihydroxy-3-methylpentanoate <=> (S)-3-Methyl-2-oxopentanoic acid. (R)-2,3-Dihydroxy-3-methylpentanoate <=> (S)-3-Methyl-2-oxopentanoic acid + H2O (R05070, EC 4.2.1.9). Catalysed by dihydroxy-acid dehydratase: ilvD.
(10) (S)-3-Methyl-2-oxopentanoic acid <=> L-Isoleucine. L-Isoleucine + 2-Oxoglutarate <=> (S)-3-Methyl-2-oxopentanoic acid + L-Glutamate (R02199, EC 2.6.1.42). Catalysed by branched-chain amino acid aminotransferase: GXP67_07330, GXP67_11310, GXP67_22725, GXP67_32430.

Reaction sequence 2
(1) 5-Phospho-alpha-D-ribose 1-diphosphate <=> 1-(5-Phospho-D-ribosyl)-ATP. 1-(5-Phospho-D-ribosyl)-ATP + Diphosphate <=> ATP + 5-Phospho-alpha-D-ribose 1-diphosphate (R01071, EC 2.4.2.17). Catalysed by ATP phosphoribosyltransferase: GXP67_27515.
(2) 1-(5-Phospho-D-ribosyl)-ATP <=> Phosphoribosyl-AMP. 1-(5-Phospho-D-ribosyl)-ATP + H2O <=> Phosphoribosyl-AMP + Diphosphate (R04035, EC 3.6.1.31). Catalysed by phosphoribosyl-AMP cyclohydrolase / phosphoribosyl-ATP pyrophosphohydrolase: GXP67_07090.
(3) Phosphoribosyl-AMP <=> 5-(5-Phospho-D-ribosylaminoformimino)-1-(5-phosphoribosyl)-imidazole-4-carboxamide. Phosphoribosyl-AMP + H2O <=> 5-(5-Phospho-D-ribosylaminoformimino)-1-(5-phosphoribosyl)-imidazole-4-carboxamide (R04037, EC 3.5.4.19). Catalysed by phosphoribosyl-AMP cyclohydrolase / phosphoribosyl-ATP pyrophosphohydrolase: GXP67_07090.
(4) 5-(5-Phospho-D-ribosylaminoformimino)-1-(5-phosphoribosyl)-imidazole-4-carboxamide <=> N-(5'-Phospho-D-1'-ribulosylformimino)-5-amino-1-(5''-phospho-D-ribosyl)-4-imidazolecarboxamide (R04640, EC 5.3.1.16). Catalysed by phosphoribosylformimino-5-aminoimidazole carboxamide ribotide isomerase: hisA (GXP67_07080), GXP67_28805.
(5) N-(5'-Phospho-D-1'-ribulosylformimino)-5-amino-1-(5''-phospho-D-ribosyl)-4-imidazolecarboxamide <=> D-erythro-1-(Imidazol-4-yl)glycerol 3-phosphate. N-(5'-Phospho-D-1'-ribulosylformimino)-5-amino-1-(5''-phospho-D-ribosyl)-4-imidazolecarboxamide + L-Glutamine <=> D-erythro-1-(Imidazol-4-yl)glycerol 3-phosphate + 1-(5'-Phosphoribosyl)-5-amino-4-imidazolecarboxamide + L-Glutamate (R04558, EC 4.3.2.10). Catalysed by imidazole glycerol-phosphate synthase subunit HisF: hisF (GXP67_07085), GXP67_20285, GXP67_20290; imidazole glycerol-phosphate synthase subunit HisH: hisH (GXP67_18035), hisH (GXP67_20280).
(6) D-erythro-1-(Imidazol-4-yl)glycerol 3-phosphate <=> 3-(Imidazol-4-yl)-2-oxopropyl phosphate. D-erythro-1-(Imidazol-4-yl)glycerol 3-phosphate <=> 3-(Imidazol-4-yl)-2-oxopropyl phosphate + H2O (R03457, EC 4.2.1.19). Catalysed by imidazoleglycerol-phosphate dehydratase / histidinol-phosphatase: hisB (GXP67_04225).
(7) 3-(Imidazol-4-yl)-2-oxopropyl phosphate <=> L-Histidinol phosphate. L-Histidinol phosphate + 2-Oxoglutarate <=> 3-(Imidazol-4-yl)-2-oxopropyl phosphate + L-Glutamate (R03243, EC 2.6.1.9). Catalysed by histidinol-phosphate aminotransferase: GXP67_18995, GXP67_19000, hisC (GXP67_27525).
(8) L-Histidinol phosphate <=> L-Histidinol. L-Histidinol phosphate + H2O <=> L-Histidinol + Orthophosphate (R03013, EC 3.1.3.15). Catalysed by imidazoleglycerol-phosphate dehydratase / histidinol-phosphatase: hisB; histidinol-phosphatase (PHP family): GXP67_01425.
(9) L-Histidinol <=> L-Histidinal. L-Histidinol + NAD+ <=> L-Histidinal + NADH + H+ (R03012, EC 1.1.1.23). Catalysed by histidinol dehydrogenase: hisD (GXP67_27520).
(10) L-Histidinal <=> L-Histidine. L-Histidinal + H2O + NAD+ <=> L-Histidine + NADH + H+ (R01163, EC 1.1.1.23). Catalysed by histidinol dehydrogenase: hisD.

Reaction sequence 3
(1) D-Glyceraldehyde 3-phosphate + Pyruvate <=> 1-Deoxy-D-xylulose 5-phosphate. Pyruvate + D-Glyceraldehyde 3-phosphate <=> 1-Deoxy-D-xylulose 5-phosphate + CO2 (R05636, EC 2.2.1.7). Catalysed by 1-deoxy-D-xylulose-5-phosphate synthase: dxs (GXP67_23275).
(2) 1-Deoxy-D-xylulose 5-phosphate <=> 2-C-Methyl-D-erythritol 4-phosphate. 2-C-Methyl-D-erythritol 4-phosphate + NADP+ <=> 1-Deoxy-D-xylulose 5-phosphate + NADPH + H+ (R05688, EC 1.1.1.267). Catalysed by 1-deoxy-D-xylulose-5-phosphate reductoisomerase: GXP67_15820.
(3) 2-C-Methyl-D-erythritol 4-phosphate <=> 4-(Cytidine 5'-diphospho)-2-C-methyl-D-erythritol. 2-C-Methyl-D-erythritol 4-phosphate + CTP <=> 4-(Cytidine 5'-diphospho)-2-C-methyl-D-erythritol + Diphosphate (R05633, EC 2.7.7.60). Catalysed by 2-C-methyl-D-erythritol 4-phosphate cytidylyltransferase: GXP67_27310.
(4) 4-(Cytidine 5'-diphospho)-2-C-methyl-D-erythritol <=> 2-Phospho-4-(cytidine 5'-diphospho)-2-C-methyl-D-erythritol. 4-(Cytidine 5'-diphospho)-2-C-methyl-D-erythritol + ATP <=> 2-Phospho-4-(cytidine 5'-diphospho)-2-C-methyl-D-erythritol + ADP (R05634, EC 2.7.1.148). Catalysed by 4-diphosphocytidyl-2-C-methyl-D-erythritol kinase: GXP67_28405.
(5) 2-Phospho-4-(cytidine 5'-diphospho)-2-C-methyl-D-erythritol <=> 2-C-Methyl-D-erythritol 2,4-cyclodiphosphate. 2-Phospho-4-(cytidine 5'-diphospho)-2-C-methyl-D-erythritol <=> 2-C-Methyl-D-erythritol 2,4-cyclodiphosphate + CMP (R05637, EC 4.6.1.12). Catalysed by 2-C-methyl-D-erythritol 2,4-cyclodiphosphate synthase: GXP67_14420.
(6) 2-C-Methyl-D-erythritol 2,4-cyclodiphosphate <=> 1-Hydroxy-2-methyl-2-butenyl 4-diphosphate. 2-C-Methyl-D-erythritol 2,4-cyclodiphosphate + 2 Reduced ferredoxin <=> 1-Hydroxy-2-methyl-2-butenyl 4-diphosphate + H2O + 2 Oxidized ferredoxin (R08689, EC 1.17.7.1). Catalysed by (E)-4-hydroxy-3-methylbut-2-enyl-diphosphate synthase: ispG (GXP67_29115). Alternatively: 1-Hydroxy-2-methyl-2-butenyl 4-diphosphate + H2O + Oxidized flavodoxin <=> 2-C-Methyl-D-erythritol 2,4-cyclodiphosphate + Reduced flavodoxin (R10859, EC 1.17.7.3). Catalysed by (E)-4-hydroxy-3-methylbut-2-enyl-diphosphate synthase: ispG.
(7) 1-Hydroxy-2-methyl-2-butenyl 4-diphosphate <=> Isopentenyl diphosphate. 1-Hydroxy-2-methyl-2-butenyl 4-diphosphate + 2 Reduced ferredoxin + 2 H+ <=> Isopentenyl diphosphate + 2 Oxidized ferredoxin + H2O (R05884, EC 1.17.7.4). Catalysed by 4-hydroxy-3-methylbut-2-en-1-yl diphosphate reductase: GXP67_27225.
(8) Isopentenyl diphosphate <=> Dimethylallyl diphosphate (R01123, EC 5.3.3.2). Catalysed by isopentenyl-diphosphate Delta-isomerase: idi (GXP67_02650).

Reaction sequence 4
(1) L-Aspartate <=> 4-Phospho-L-aspartate. ATP + L-Aspartate <=> ADP + 4-Phospho-L-aspartate (R00480, EC 2.7.2.4). Catalysed by aspartate kinase: GXP67_05010, GXP67_21905; bifunctional aspartokinase / homoserine dehydrogenase 1: thrA (GXP67_32330).
(2) 4-Phospho-L-aspartate <=> L-Aspartate 4-semialdehyde. L-Aspartate 4-semialdehyde + Orthophosphate + NADP+ <=> 4-Phospho-L-aspartate + NADPH + H+ (R02291, EC 1.2.1.11). Catalysed by aspartate-semialdehyde dehydrogenase: GXP67_09565.
(3) L-Aspartate 4-semialdehyde <=> (2S,4S)-4-Hydroxy-2,3,4,5-tetrahydrodipicolinate. L-Aspartate 4-semialdehyde + Pyruvate <=> (2S,4S)-4-Hydroxy-2,3,4,5-tetrahydrodipicolinate + H2O (R10147, EC 4.3.3.7). Catalysed by 4-hydroxy-tetrahydrodipicolinate synthase: GXP67_03605, GXP67_13340.
(4) (2S,4S)-4-Hydroxy-2,3,4,5-tetrahydrodipicolinate <=> 2,3,4,5-Tetrahydrodipicolinate. 2,3,4,5-Tetrahydrodipicolinate + NAD+ + H2O <=> (2S,4S)-4-Hydroxy-2,3,4,5-tetrahydrodipicolinate + NADH + H+ (R04198, EC 1.17.1.8). Catalysed by 4-hydroxy-tetrahydrodipicolinate reductase: dapB (GXP67_02450). Alternatively: 2,3,4,5-Tetrahydrodipicolinate + NADP+ + H2O <=> (2S,4S)-4-Hydroxy-2,3,4,5-tetrahydrodipicolinate + NADPH + H+ (R04199, EC 1.17.1.8). Catalysed by 4-hydroxy-tetrahydrodipicolinate reductase: dapB.
(5) 2,3,4,5-Tetrahydrodipicolinate <=> LL-2,6-Diaminoheptanedioate. LL-2,6-Diaminoheptanedioate + 2-Oxoglutarate <=> 2,3,4,5-Tetrahydrodipicolinate + L-Glutamate + H2O (R07613, EC 2.6.1.83). Catalysed by LL-diaminopimelate aminotransferase: GXP67_14975.
(6) LL-2,6-Diaminoheptanedioate <=> meso-2,6-Diaminoheptanedioate (R02735, EC 5.1.1.7). Catalysed by diaminopimelate epimerase: GXP67_23945.
(7) meso-2,6-Diaminoheptanedioate <=> L-Lysine. meso-2,6-Diaminoheptanedioate <=> L-Lysine + CO2 (R00451, EC 4.1.1.20). Catalysed by diaminopimelate decarboxylase: lysA (GXP67_28800).

Reaction sequence 5
(1) Chorismate <=> Anthranilate. Chorismate + Ammonia <=> Anthranilate + Pyruvate + H2O (R00985, EC 4.1.3.27). Catalysed by anthranilate synthase component I: GXP67_19465; anthranilate synthase component II: GXP67_19455. Alternatively: Chorismate + L-Glutamine <=> Anthranilate + Pyruvate + L-Glutamate (R00986, EC 4.1.3.27). Catalysed by anthranilate synthase component I: GXP67_19465; anthranilate synthase component II: GXP67_19455.
(2) Anthranilate <=> N-(5-Phospho-D-ribosyl)anthranilate. N-(5-Phospho-D-ribosyl)anthranilate + Diphosphate <=> Anthranilate + 5-Phospho-alpha-D-ribose 1-diphosphate (R01073, EC 2.4.2.18). Catalysed by anthranilate phosphoribosyltransferase: trpD (GXP67_19450).
(3) N-(5-Phospho-D-ribosyl)anthranilate <=> 1-(2-Carboxyphenylamino)-1-deoxy-D-ribulose 5-phosphate (R03509, EC 5.3.1.24). Catalysed by phosphoribosylanthranilate isomerase: GXP67_19440.
(4) 1-(2-Carboxyphenylamino)-1-deoxy-D-ribulose 5-phosphate <=> Indoleglycerol phosphate. 1-(2-Carboxyphenylamino)-1-deoxy-D-ribulose 5-phosphate <=> Indoleglycerol phosphate + CO2 + H2O (R03508, EC 4.1.1.48). Catalysed by indole-3-glycerol phosphate synthase: trpC (GXP67_19445).
(5) Indoleglycerol phosphate <=> L-Tryptophan. L-Serine + Indoleglycerol phosphate <=> L-Tryptophan + D-Glyceraldehyde 3-phosphate + H2O (R02722, EC 4.2.1.20). Catalysed by tryptophan synthase alpha chain: GXP67_09630; tryptophan synthase beta chain: trpB (GXP67_19430); tryptophan synthase beta chain: GXP67_19460.

Reaction sequence 6
(1) L-Aspartate <=> 4-Phospho-L-aspartate. Reaction R00480 (GXP67_05010, GXP67_21905, thrA), as in step 1 of reaction sequence 4.
(2) 4-Phospho-L-aspartate <=> L-Aspartate 4-semialdehyde. Reaction R02291 (GXP67_09565), as in step 2 of reaction sequence 4.
(3) L-Aspartate 4-semialdehyde <=> L-Homoserine. L-Homoserine + NAD+ <=> L-Aspartate 4-semialdehyde + NADH + H+ (R01773, EC 1.1.1.3). Catalysed by homoserine dehydrogenase: GXP67_27360; bifunctional aspartokinase / homoserine dehydrogenase 1: thrA. Alternatively: L-Homoserine + NADP+ <=> L-Aspartate 4-semialdehyde + NADPH + H+ (R01775, EC 1.1.1.3). Catalysed by homoserine dehydrogenase: GXP67_27360; bifunctional aspartokinase / homoserine dehydrogenase 1: thrA.
(4) L-Homoserine <=> O-Phospho-L-homoserine. ATP + L-Homoserine <=> ADP + O-Phospho-L-homoserine (R01771, EC 2.7.1.39). Catalysed by homoserine kinase: GXP67_32335.
(5) O-Phospho-L-homoserine <=> L-Threonine. O-Phospho-L-homoserine + H2O <=> L-Threonine + Orthophosphate (R01466, EC 4.2.3.1). Catalysed by threonine synthase: GXP67_19875, thrC (GXP67_32340).

Reaction sequence 7 (genes listed for only part of it)
(1) Geranylgeranyl diphosphate <=> Prephytoene diphosphate. 2 Geranylgeranyl diphosphate <=> Diphosphate + Prephytoene diphosphate (R02065, EC 2.5.1.32). Catalysed by 15-cis-phytoene synthase: GXP67_22330.
(2) Prephytoene diphosphate <=> 15-cis-Phytoene. Prephytoene diphosphate <=> Diphosphate + 15-cis-Phytoene (R04218, EC 2.5.1.32). Catalysed by 15-cis-phytoene synthase: GXP67_22330.
(3) 15-cis-Phytoene <=> 15,9'-dicis-Phytofluene. Reaction R09653. No gene is listed for this step.
(4) 15,9'-dicis-Phytofluene <=> 9,15,9'-tricis-zeta-Carotene. Reaction R09654. No gene is listed for this step.
(5) 9,15,9'-tricis-zeta-Carotene <=> 9,9'-dicis-zeta-Carotene. Reaction R09655. No gene is listed for this step.
(6) 9,9'-dicis-zeta-Carotene <=> 7,9,9'-tricis-Neurosporene. Reaction R09656. No gene is listed for this step.
(7) 7,9,9'-tricis-Neurosporene <=> 7,9,7',9'-tetracis-Lycopene. Reaction R09658. No gene is listed for this step.
(8) 7,9,7',9'-tetracis-Lycopene <=> Lycopene. Reaction R07512. No gene is listed for this step.
(9) From the product of step 2: 15-cis-Phytoene <=> all-trans-Phytofluene. 15-cis-Phytoene + Acceptor <=> all-trans-Phytofluene + Reduced acceptor (R09692, EC 1.3.99.28, 1.3.99.29, 1.3.99.31). Catalysed by phytoene desaturase: crtI (GXP67_22335).
(10) all-trans-Phytofluene <=> all-trans-zeta-Carotene. all-trans-Phytofluene + Acceptor <=> all-trans-zeta-Carotene + Reduced acceptor (R04787, EC 1.3.99.28, 1.3.99.29, 1.3.99.31). Catalysed by phytoene desaturase: crtI.
(11) all-trans-zeta-Carotene <=> all-trans-Neurosporene. all-trans-zeta-Carotene + Reduced acceptor + Oxygen <=> all-trans-Neurosporene + 2 H2O + Acceptor (R04798, EC 1.3.99.26, 1.3.99.28, 1.3.99.31). Catalysed by phytoene desaturase: crtI.
(12) all-trans-Neurosporene <=> Lycopene. all-trans-Neurosporene + Reduced acceptor + Oxygen <=> Lycopene + Acceptor + 2 H2O (R04800, EC 1.3.99.26, 1.3.99.31). Catalysed by phytoene desaturase: crtI.

Reaction sequence 8
(1) L-Valine <=> 3-Methyl-2-oxobutanoic acid. Reaction R01214 (GXP67_07330, GXP67_11310, GXP67_22725, GXP67_32430), as in step 5 of reaction sequence 1.
(2) 3-Methyl-2-oxobutanoic acid <=> 2-Dehydropantoate. 5,10-Methylenetetrahydrofolate + 3-Methyl-2-oxobutanoic acid + H2O <=> Tetrahydrofolate + 2-Dehydropantoate (R01226, EC 2.1.2.11). Catalysed by 3-methyl-2-oxobutanoate hydroxymethyltransferase: panB (GXP67_29985).
(3) 2-Dehydropantoate <=> (R)-Pantoate. (R)-Pantoate + NADP+ <=> 2-Dehydropantoate + NADPH + H+ (R02472, EC 1.1.1.169). Catalysed by 2-dehydropantoate 2-reductase: GXP67_12230, GXP67_31135.
(4) New starting compound: L-Aspartate <=> beta-Alanine. L-Aspartate <=> beta-Alanine + CO2 (R00489, EC 4.1.1.11). Catalysed by aspartate 1-decarboxylase: GXP67_16640.
(5) (R)-Pantoate + beta-Alanine <=> Pantothenate. ATP + (R)-Pantoate + beta-Alanine <=> AMP + Diphosphate + Pantothenate (R02473, EC 6.3.2.1). Catalysed by pantoate--beta-alanine ligase: GXP67_16565.

Reaction sequence 9
(1) 3-Methyl-2-oxobutanoic acid + Acetyl-CoA <=> alpha-Isopropylmalate. alpha-Isopropylmalate + CoA <=> Acetyl-CoA + 3-Methyl-2-oxobutanoic acid + H2O (R01213, EC 2.3.3.13). Catalysed by 2-isopropylmalate synthase: GXP67_32390.
(2) alpha-Isopropylmalate <=> (2R,3S)-3-Isopropylmalate. alpha-Isopropylmalate <=> 2-Isopropylmaleate + H2O (R03968, EC 4.2.1.33). Catalysed by 3-isopropylmalate/(R)-2-methylmalate dehydratase large subunit: leuC (GXP67_32405); 3-isopropylmalate/(R)-2-methylmalate dehydratase small subunit: leuD (GXP67_32400). Then: (2R,3S)-3-Isopropylmalate <=> 2-Isopropylmaleate + H2O (R04001, EC 4.2.1.33). Catalysed by 3-isopropylmalate/(R)-2-methylmalate dehydratase large subunit: leuC; 3-isopropylmalate/(R)-2-methylmalate dehydratase small subunit: leuD.
(3) (2R,3S)-3-Isopropylmalate => 4-Methyl-2-oxopentanoate. (2R,3S)-3-Isopropylmalate + NAD+ <=> (2S)-2-Isopropyl-3-oxosuccinate + NADH + H+ (R04426, EC 1.1.1.85). Catalysed by 3-isopropylmalate dehydrogenase: leuB (GXP67_32395). Then: 4-Methyl-2-oxopentanoate + CO2 <=> (2S)-2-Isopropyl-3-oxosuccinate (R01652). Non-enzymatic.

Reaction sequence 10
(1) D-Glucose 1-phosphate <=> dTDP-glucose. dTTP + D-Glucose 1-phosphate <=> Diphosphate + dTDP-glucose (R02328, EC 2.7.7.24). Catalysed by glucose-1-phosphate thymidylyltransferase: GXP67_17565, rfbA (GXP67_17575), GXP67_29930.
(2) dTDP-glucose <=> dTDP-4-oxo-6-deoxy-D-glucose. dTDP-glucose <=> dTDP-4-oxo-6-deoxy-D-glucose + H2O (R06513, EC 4.2.1.46). Catalysed by dTDP-glucose 4,6-dehydratase: rfbB (GXP67_17585), GXP67_17600.
(3) dTDP-4-oxo-6-deoxy-D-glucose <=> dTDP-4-dehydro-beta-L-rhamnose (R06514, EC 5.1.3.13). Catalysed by dTDP-4-dehydrorhamnose 3,5-epimerase: rfbC (GXP67_16330), rfbC (GXP67_25705).
(4) dTDP-4-dehydro-beta-L-rhamnose <=> dTDP-L-rhamnose. dTDP-L-rhamnose + NADP+ <=> dTDP-4-dehydro-beta-L-rhamnose + NADPH + H+ (R02777, EC 1.1.1.133). Catalysed by dTDP-4-dehydrorhamnose reductase: GXP67_09195, GXP67_09590.

Reaction sequence 11
(1) beta-Carotene <=> Echinenone. beta-Carotene + 2 Reduced acceptor + 2 Oxygen <=> Echinenone + 2 Acceptor + 3 H2O (R05345, EC 1.14.99.63). Catalysed by beta-carotene/zeaxanthin 4-ketolase: GXP67_07560.
(2) Echinenone <=> Canthaxanthin. Echinenone + 2 Reduced acceptor + 2 Oxygen <=> Canthaxanthin + 2 Acceptor + 3 H2O (R07563, EC 1.14.99.63). Catalysed by beta-carotene/zeaxanthin 4-ketolase: GXP67_07560.
(3) Canthaxanthin <=> Phoenicoxanthin. Canthaxanthin + 2 Reduced ferredoxin + H+ + Oxygen <=> Phoenicoxanthin + 2 Oxidized ferredoxin + H2O (R07568, EC 1.14.15.24). Catalysed by beta-carotene 3-hydroxylase: GXP67_07555.
(4) Phoenicoxanthin <=> Astaxanthin. Phoenicoxanthin + 2 Reduced ferredoxin + H+ + Oxygen <=> Astaxanthin + 2 Oxidized ferredoxin + H2O (R07572, EC 1.14.15.24). Catalysed by beta-carotene 3-hydroxylase: GXP67_07555.

Reaction sequence 12
(1) Lycopene <=> gamma-Carotene (R05341, EC 5.5.1.19). Catalysed by lycopene beta-cyclase: GXP67_17470.
(2) gamma-Carotene <=> beta-Carotene (R03824, EC 5.5.1.19). Catalysed by lycopene beta-cyclase: GXP67_17470.
(3) beta-Carotene <=> beta-Cryptoxanthin. beta-Carotene + 2 Reduced ferredoxin + H+ + Oxygen <=> beta-Cryptoxanthin + 2 Oxidized ferredoxin + H2O (R07558, EC 1.14.15.24). Catalysed by beta-carotene 3-hydroxylase: GXP67_07555.
(4) beta-Cryptoxanthin <=> Zeaxanthin. beta-Cryptoxanthin + 2 Reduced ferredoxin + H+ + Oxygen <=> Zeaxanthin + 2 Oxidized ferredoxin + H2O (R07559, EC 1.14.15.24). Catalysed by beta-carotene 3-hydroxylase: GXP67_07555.

Reaction sequence 13
(1) Dimethylallyl diphosphate + Isopentenyl diphosphate <=> Geranyl diphosphate. Dimethylallyl diphosphate + Isopentenyl diphosphate <=> Diphosphate + Geranyl diphosphate (R01658, EC 2.5.1.1). Catalysed by geranylgeranyl diphosphate synthase, type II: GXP67_11400.
(2) Geranyl diphosphate + Isopentenyl diphosphate <=> trans,trans-Farnesyl diphosphate. Geranyl diphosphate + Isopentenyl diphosphate <=> Diphosphate + trans,trans-Farnesyl diphosphate (R02003, EC 2.5.1.10). Catalysed by geranylgeranyl diphosphate synthase, type II: GXP67_11400.
(3) trans,trans-Farnesyl diphosphate + Isopentenyl diphosphate <=> Geranylgeranyl diphosphate. trans,trans-Farnesyl diphosphate + Isopentenyl diphosphate <=> Diphosphate + Geranylgeranyl diphosphate (R02061, EC 2.5.1.29). Catalysed by geranylgeranyl diphosphate synthase, type II: GXP67_11400.

Reaction sequence 14
(1) L-Serine <=> O-Acetyl-L-serine. L-Serine + Acetyl-CoA <=> O-Acetyl-L-serine + CoA (R00586, EC 2.3.1.30). Catalysed by serine O-acetyltransferase: GXP67_04600.
(2) O-Acetyl-L-serine + Hydrogen sulfide <=> L-Cysteine. O-Acetyl-L-serine + Hydrogen sulfide <=> L-Cysteine + Acetate (R00897, EC 2.5.1.47). Catalysed by cysteine synthase: cysK (GXP67_04605).

Reaction sequence 15 (genes listed for only part of it)
(1) L-Glutamate <=> L-Glutamyl-tRNA(Glu). Reaction R05578. No gene is listed for this step.
(2) L-Glutamyl-tRNA(Glu) <=> (S)-4-Amino-5-oxopentanoate. L-Glutamyl-tRNA(Glu) + NADPH + H+ <=> (S)-4-Amino-5-oxopentanoate + tRNA(Glu) + NADP+ (R04109, EC 1.2.1.70). Catalysed by glutamyl-tRNA reductase: GXP67_28925, GXP67_30020.
(3) (S)-4-Amino-5-oxopentanoate <=> 5-Aminolevulinate. 5-Aminolevulinate <=> (S)-4-Amino-5-oxopentanoate (R02272, EC 5.4.3.8). Catalysed by glutamate-1-semialdehyde 2,1-aminomutase: hemL (GXP67_11025).
(4) 5-Aminolevulinate <=> Porphobilinogen. 2 5-Aminolevulinate <=> Porphobilinogen + 2 H2O (R00036, EC 4.2.1.24). Catalysed by porphobilinogen synthase: hemB (GXP67_29500).
(5) Porphobilinogen <=> Hydroxymethylbilane. 4 Porphobilinogen + H2O <=> Hydroxymethylbilane + 4 Ammonia (R00084, EC 2.5.1.61). Catalysed by hydroxymethylbilane synthase: hemC (GXP67_09600).
(6) Hydroxymethylbilane <=> Uroporphyrinogen III. Hydroxymethylbilane <=> Uroporphyrinogen III + H2O (R03165, EC 4.2.1.75). Catalysed by uroporphyrinogen-III synthase: GXP67_21375.
(7) Uroporphyrinogen III <=> Coproporphyrinogen III. Uroporphyrinogen III <=> Coproporphyrinogen III + 4 CO2 (R03197, EC 4.1.1.37). Catalysed by uroporphyrinogen decarboxylase: hemE (GXP67_21965).
(8) Coproporphyrinogen III <=> Protoporphyrinogen IX. Coproporphyrinogen III + Oxygen <=> Protoporphyrinogen IX + 2 CO2 + 2 H2O (R03220, EC 1.3.3.3). Catalysed by coproporphyrinogen III oxidase: hemF (GXP67_04195). Alternatively: Coproporphyrinogen III + 2 S-Adenosyl-L-methionine <=> Protoporphyrinogen IX + 2 CO2 + 2 L-Methionine + 2 5'-Deoxyadenosine (R06895, EC 1.3.98.3). Catalysed by oxygen-independent coproporphyrinogen III oxidase: hemN (GXP67_27500).
(9) Protoporphyrinogen IX => Protoporphyrin. Protoporphyrinogen IX + 3 Acceptor <=> Protoporphyrin + 3 Reduced acceptor (R12605, EC 1.3.99.-). Catalysed by protoporphyrinogen IX oxidase: GXP67_29630.
(10) Protoporphyrin <=> Heme. Protoporphyrin + Fe2+ <=> Heme + 2 H+ (R00310, EC 4.98.1.1). Catalysed by protoporphyrin/coproporphyrin ferrochelatase: hemH (GXP67_23435).

Reaction sequence 16 (genes listed for only part of it)
(1) GTP <=> 2,5-Diamino-6-(5-phospho-D-ribosylamino)pyrimidin-4(3H)-one. GTP + 4 H2O <=> Formate + 2,5-Diamino-6-(5-phospho-D-ribosylamino)pyrimidin-4(3H)-one + 2 Orthophosphate (R00425, EC 3.5.4.25). Catalysed by GTP cyclohydrolase II: GXP67_25325; 3,4-dihydroxy 2-butanone 4-phosphate synthase / GTP cyclohydrolase II: GXP67_10600, ribB (GXP67_30460).
(2) 2,5-Diamino-6-(5-phospho-D-ribosylamino)pyrimidin-4(3H)-one <=> 5-Amino-6-(5'-phosphoribosylamino)uracil. 2,5-Diamino-6-(5-phospho-D-ribosylamino)pyrimidin-4(3H)-one + H2O <=> 5-Amino-6-(5'-phosphoribosylamino)uracil + Ammonia (R03459, EC 3.5.4.26). Catalysed by diaminohydroxyphosphoribosylaminopyrimidine deaminase / 5-amino-6-(5-phosphoribosylamino)uracil reductase: ribD (GXP67_29325).
(3) 5-Amino-6-(5'-phosphoribosylamino)uracil <=> 5-Amino-6-(5'-phospho-D-ribitylamino)uracil. 5-Amino-6-(5'-phospho-D-ribitylamino)uracil + NADP+ <=> 5-Amino-6-(5'-phosphoribosylamino)uracil + NADPH + H+ (R03458, EC 1.1.1.193). Catalysed by diaminohydroxyphosphoribosylaminopyrimidine deaminase / 5-amino-6-(5-phosphoribosylamino)uracil reductase: ribD.
(4) 5-Amino-6-(5'-phospho-D-ribitylamino)uracil <=> 5-Amino-6-(1-D-ribitylamino)uracil. Reaction R07280. No gene is listed for this step.
(5) New starting compound: D-Ribulose 5-phosphate <=> L-3,4-Dihydroxybutan-2-one 4-phosphate. D-Ribulose 5-phosphate <=> L-3,4-Dihydroxybutan-2-one 4-phosphate + Formate (R07281, EC 4.1.99.12). Catalysed by 3,4-dihydroxy 2-butanone 4-phosphate synthase / GTP cyclohydrolase II: GXP67_10600, ribB.
(6) 5-Amino-6-(1-D-ribitylamino)uracil + L-3,4-Dihydroxybutan-2-one 4-phosphate <=> 6,7-Dimethyl-8-(D-ribityl)lumazine. 5-Amino-6-(1-D-ribitylamino)uracil + L-3,4-Dihydroxybutan-2-one 4-phosphate <=> 6,7-Dimethyl-8-(D-ribityl)lumazine + 2 H2O + Orthophosphate (R04457, EC 2.5.1.78). Catalysed by 6,7-dimethyl-8-ribityllumazine synthase: GXP67_05015.
(7) 6,7-Dimethyl-8-(D-ribityl)lumazine <=> Riboflavin. 2 6,7-Dimethyl-8-(D-ribityl)lumazine <=> Riboflavin + 5-Amino-6-(1-D-ribitylamino)uracil (R00066, EC 2.5.1.9). Catalysed by riboflavin synthase: GXP67_04220.
(8) Riboflavin <=> FMN. ATP + Riboflavin <=> ADP + FMN (R00549, EC 2.7.1.26). Catalysed by riboflavin kinase / FMN adenylyltransferase: GXP67_27865.
(9) FMN <=> FAD. ATP + FMN <=> Diphosphate + FAD (R00161, EC 2.7.7.2). Catalysed by riboflavin kinase / FMN adenylyltransferase: GXP67_27865.

Reaction sequence 17 (genes listed for only part of it)
(1) Chorismate <=> Isochorismate (R01717, EC 5.4.4.2). Catalysed by isochorismate synthase: GXP67_26915.
(2) Isochorismate <=> 2-Succinyl-5-enolpyruvyl-6-hydroxy-3-cyclohexene-1-carboxylate. Isochorismate + 2-Oxoglutarate <=> 2-Succinyl-5-enolpyruvyl-6-hydroxy-3-cyclohexene-1-carboxylate + CO2 (R08165, EC 2.2.1.9). Catalysed by 2-succinyl-5-enolpyruvyl-6-hydroxy-3-cyclohexene-1-carboxylate synthase: menD (GXP67_09625).
(3) 2-Succinyl-5-enolpyruvyl-6-hydroxy-3-cyclohexene-1-carboxylate <=> (1R,6R)-6-Hydroxy-2-succinylcyclohexa-2,4-diene-1-carboxylate. Reaction R08166. No gene is listed for this step.
(4) (1R,6R)-6-Hydroxy-2-succinylcyclohexa-2,4-diene-1-carboxylate <=> 2-Succinylbenzoate. Reaction R04031. No gene is listed for this step.

This pathway is Biosynthesis of secondary metabolites - Rhodocytophaga rosea.
KEGG pathway rhoz01110
Class: Pathway map
